One subsystem of output_orthofinder_from_ec042 (PaulineGHG/aucomana), a genome-scale metabolic model of an organism or community that the file does not name: 7 reactions and 11 genes.

1. transketolase 2
   D-sedoheptulose 7-phosphate + D-glyceraldehyde 3-phosphate <-> D-ribose 5-phosphate + D-xylulose 5-phosphate  (cytosol)
   Genes: (UTI89_C4400 and UTI89_C2789) or (UTI89_C3323)

2. ribose 5-phosphate isomerase A
   D-ribose 5-phosphate <-> D-ribulose 5-phosphate  (cytosol)
   Genes: UTI89_C3300

3. ribulose-phosphate 3-epimerase
   D-ribulose 5-phosphate <-> D-xylulose 5-phosphate  (cytosol)
   Genes: UTI89_C3884

4. transketolase 2
   D-erythrose 4-phosphate + D-xylulose 5-phosphate <-> β-D-fructofuranose 6-phosphate + D-glyceraldehyde 3-phosphate  (cytosol)
   Genes: (UTI89_C4400 and UTI89_C2789) or (UTI89_C3323)

5. 6-phosphofructokinase isozyme 1
   ATP + β-D-fructofuranose 6-phosphate -> H+ + ADP + β-D-fructose 1,6-bisphosphate  (cytosol)
   Genes: (UTI89_C4499) or (UTI89_C1916)

6. fructose-bisphosphate aldolase class 2
   β-D-fructose 1,6-bisphosphate <-> glycerone phosphate + D-glyceraldehyde 3-phosphate  (cytosol)
   Genes: (UTI89_C3308) or (UTI89_C2371)

7. transaldolase A
   D-sedoheptulose 7-phosphate + D-glyceraldehyde 3-phosphate <-> β-D-fructofuranose 6-phosphate + D-erythrose 4-phosphate  (cytosol)
   Genes: (UTI89_C2788) or (UTI89_C0009)

Subsystem: formaldehyde assimilation II (assimilatory RuMP Cycle)